De Novo Triacylglycerol Biosynthesis TG(a-21:0/19:0/i-13:0) (SMP0146263, PW147932)

Organism: Mus musculus
Category: Metabolite Pathway / Metabolic
Propagated by homology from PW039019

Summary
A triglyceride (TG, triacylglycerol, TAG, or triacylglyceride) is an ester derived from glycerol and three fatty acids. Triglycerides are the main constituents of body fat in humans and other animals, as well as vegetable fat. They are also present in the blood to enable the bidirectional transference of adipose fat and blood glucose from the liver, and are a major component of human skin oils. (Wikipedia) De novo biosynthesis of triglycerides is also known as the phosphatidic acid pathway, and it is mainly associated with the liver and adipose tissue. All membrane-localized enzymes are coloured dark green in the image. First, dihydroxyacetone phosphate (or glycerone phosphate) from glycolysis is used by the cytosolic enzyme glycerol-3-phosphate dehydrogenase [NAD(+)] to synthesize sn-glycerol 3-phosphate. Second, the mitochondrial outer membrane enzyme glycerol-3-phosphate acyltransferase esterifies an acyl-group to the sn-1 position of sn-glycerol 3-phosphate to form 1-acyl-sn-glycerol 3-phosphate (lysophosphatidic acid or LPA). The next three steps are localized to the endoplasmic reticulum membrane. The enzyme 1-acyl-sn-glycerol-3-phosphate acyltransferase converts LPA into phosphatidic acid (1,2-diacyl-sn-glycerol 3-phosphate) by esterifying an acyl-group to the sn-2 position of the glycerol backbone. Next, magnesium-dependent phosphatidate phosphatase catalyzes the conversion of phosphatidic acid into diacylglycerol. Last, the enzyme diacylglycerol O-acyltransferase synthesizes triacylglycerol from diacylglycerol and a fatty acyl-CoA.

Reactions among these elements
1. Dihydroxyacetone phosphate + NADH => Glycerol 3-phosphate + NAD; enzyme: Glycerol-3-phosphate dehydrogenase [NAD(+)], cytoplasmic (Gpd1)
2. Anteisoheneicosanoyl-CoA + Glycerol 3-phosphate => Coenzyme A + LysoPA(a-21:0/0:0); enzyme: Glycerol-3-phosphate acyltransferase (Gpam)
3. LysoPA(a-21:0/0:0) + Nonadecanoyl-CoA => Coenzyme A + PA(a-21:0/19:0); enzyme: 1-Acyl-sn-glycerol-3-phosphate acyltransferase
4. PA(a-21:0/19:0) + Water => DG(a-21:0/19:0/0:0) + Phosphate; enzyme: Phosphatidate phosphatase
5. DG(a-21:0/19:0/0:0) + Isotridecanoyl-CoA => TG(a-21:0/19:0/i-13:0) + Coenzyme A; enzyme: Diacylglycerol O-acyltransferase

Proteins
Glycerol-3-phosphate dehydrogenase [NAD(+)], cytoplasmic (Gpd1, P13707)

Metabolites
Anteisoheneicosanoyl-CoA; Coenzyme A; DG(a-21:0/19:0/0:0); Dihydroxyacetone phosphate; Glycerol 3-phosphate; Hydrogen Ion; Isotridecanoyl-CoA; LysoPA(a-21:0/0:0); NAD; NADH; Nonadecanoyl-CoA; PA(a-21:0/19:0); Phosphate; TG(a-21:0/19:0/i-13:0); Water

References
PMID 3027100, PMID 3755721, PMID 3015943, PMID 1721057, PMID 16682971, PMID 16141072, PMID 9299423, PMID 14656967, PMID 15367102, PMID 11792863, PMID 11138012, PMID 9789033